Limonene and pinene degradation in Escherichia coli O85:H1
Subsystem of Escherichia_coli_O85:H1_strain_03-3638_SEED_model (emmamglass/reconstructor), a genome-scale metabolic model of Escherichia coli O85:H1. It holds 3 reactions and 3 genes.
The model file names no subsystems; reactions are grouped by the subsystem or pathway that their identifiers have in BiGG, VMH, KEGG or MetaCyc, so a group may be only a fragment of its pathway.

1. trans-2-Methyl-5-isopropylhexa-2,5-dienal dehydrogenase, EC 1.2.1.-
   H2O + NAD + trans-2-Methyl-5-isopropylhexa-2,5-dienal <=> NADH + 2 H+ + trans-2-Methyl-5-isopropylhexa-2,5-dienoic acid  (cytosol_0)
   Genes: fig|2848143.3.peg.3298

2. cis-2-Methyl-5-isopropylhexa-2,5-dienal dehydrogenase, EC 1.2.1.-
   H2O + NAD + cis-2-Methyl-5-isopropylhexa-2,5-dienal <=> NADH + 2 H+ + cis-2-Methyl-5-isopropylhexa-2,5-dienoic acid  (cytosol_0)
   Genes: fig|2848143.3.peg.3298

3. 3-Isopropylbut-3-enoyl-CoA thioesterase, EC 3.1.2.-
   H2O + 3-Isopropylbut-3-enoyl-CoA <=> CoA + 2 H+ + 3-Isopropylbut-3-enoic acid  (cytosol_0)
   Genes: fig|2848143.3.peg.4625 or fig|2848143.3.peg.1648

Genes: fig|2848143.3.peg.3298, fig|2848143.3.peg.4625, fig|2848143.3.peg.1648